L-tyrosine biosynthesis I in an organism or community that the file does not name
Subsystem of C_beijerinckii_13821 (DriesClose/Validation-PaRMMoSaHN), a genome-scale metabolic model of an organism or community that the file does not name. It holds 4 reactions and 4 genes.

1. L-Tryptophan:2-oxoglutarate aminotransferase (rxn00483_c0), EC 2.6.1.1, 2.6.1.57, 2.6.1.27
   2-Oxoglutarate + L-Tryptophan ⇌ L-Glutamate + Indolepyruvate  (cytosol)
   Genes: EGBHEG_00200 or EGBHEG_09735 or EGBHEG_10665

2. 5-Hydroxy-L-tryptophan:2-oxoglutarate aminotransferase (rxn01947_c0), EC 2.6.1.1, 2.6.1.57, 2.6.1.27
   2-Oxoglutarate + 5-Hydroxy-L-tryptophan ⇌ L-Glutamate + 5-Hydroxyindolepyruvate  (cytosol)
   Genes: EGBHEG_00200 or EGBHEG_09735 or EGBHEG_10665

3. Chorismate pyruvatemutase (rxn01256_c0), EC 5.4.99.5
   Chorismate → Prephenate  (cytosol)
   Genes: EGBHEG_08280

4. Prephenate:NAD+ oxidoreductase(decarboxylating) (rxn01268_c0), EC 1.3.1.12
   NAD + Prephenate → CO2 + NADH + p-hydroxyphenylpyruvate  (cytosol)
   Genes: EGBHEG_08280